Organism: Ureibacillus thermosphaericus
Category: Metabolite Pathway / Metabolic
Propagated by homology from SMP0653515

Summary
The metabolism of 1-Acyl-sn-glycero-3-phosphoethanolamine compounds represents a tightly coordinated sequence of biosynthetic and degradative processes that connect lipid metabolism with central carbon pathways such as glycolysis. The pathway typically begins with the formation of glycerol 3-phosphate, generated through the NADPH-dependent reduction of dihydroxyacetone phosphate (DHAP) by glycerol-3-phosphate dehydrogenase, linking the lipid pathway to glycolytic intermediates. This glycerol 3-phosphate then serves as a foundational scaffold for phospholipid biosynthesis. In the first acylation step, glycerol-3-phosphate acyltransferase transfers an acyl group from a corresponding acyl-CoA (such as lauroyl-, myristoyl-, or palmitoyl-CoA) to the sn-1 position, producing a lysophosphatidic acid (LysoPA) species. A second acyl chain, typically unsaturated, is added at the sn-2 position by 1-acylglycerol-3-phosphate O-acyltransferase, forming a fully acylated phosphatidic acid (PA). This PA is then activated by CDP-diglyceride synthetase using cytidine triphosphate (CTP) to yield CDP-diacylglycerol (CDP-DG), a key intermediate in the biosynthesis of phospholipids. Through the action of phosphatidylserine synthase, L-serine is incorporated to form phosphatidylserine (PS), which is subsequently decarboxylated by phosphatidylserine decarboxylase to produce phosphatidylethanolamine (PE). This PE can then undergo N-acylation of its ethanolamine headgroup, catalyzed by phospholipase A1, which transfers an additional acyl group (often saturated) from an acyl-CoA to form 1-Acyl-sn-glycero-3-phosphoethanolamine (N-acyl-PE). At this point, the N-acyl-PE molecule may function as a membrane-associated signaling or structural lipid. However, it can also be routed back into central metabolism. Glycerophosphoryl diester phosphodiesterase hydrolyzes the compound to yield 1-acyl-sn-glycerol 3-phosphate, ethanolamine, and a proton. The liberated ethanolamine is further catabolized by ethanolamine ammonia-lyase, which converts it into acetaldehyde and ammonia. Acetaldehyde is then oxidized by acetaldehyde dehydrogenase in the presence of NAD⁺ and Coenzyme A to form acetyl-CoA, a core metabolic intermediate that feeds directly into the TCA cycle or glycolysis via the acetyl-CoA.

Pathway: 2-Acyl-sn-glycero-3-phosphoethanolamine (N-C14:0) metabolism (SMP0700633)